Organism: Bos taurus
Category: Metabolite Pathway / Metabolic
Propagated by homology from SMP0023014

Summary
A triglyceride (TG, triacylglycerol, TAG, or triacylglyceride) is an ester derived from glycerol and three fatty acids. Triglycerides are the main constituents of body fat in humans and other animals, as well as vegetable fat. They are also present in the blood to enable the bidirectional transference of adipose fat and blood glucose from the liver, and are a major component of human skin oils. (Wikipedia) De novo biosynthesis of triglycerides is also known as the phosphatidic acid pathway, and it is mainly associated with the liver and adipose tissue. All membrane-localized enzymes are coloured dark green in the image. First, dihydroxyacetone phosphate (or glycerone phosphate) from glycolysis is used by the cytosolic enzyme glycerol-3-phosphate dehydrogenase [NAD(+)] to synthesize sn-glycerol 3-phosphate. Second, the mitochondrial outer membrane enzyme glycerol-3-phosphate acyltransferase esterifies an acyl-group to the sn-1 position of sn-glycerol 3-phosphate to form 1-acyl-sn-glycerol 3-phosphate (lysophosphatidic acid or LPA). The next three steps are localized to the endoplasmic reticulum membrane. The enzyme 1-acyl-sn-glycerol-3-phosphate acyltransferase converts LPA into phosphatidic acid (1,2-diacyl-sn-glycerol 3-phosphate) by esterifying an acyl-group to the sn-2 position of the glycerol backbone. Next, magnesium-dependent phosphatidate phosphatase catalyzes the conversion of phosphatidic acid into diacylglycerol. Last, the enzyme diacylglycerol O-acyltransferase synthesizes triacylglycerol from diacylglycerol and a fatty acyl-CoA.

Proteins
Glycerol-3-phosphate dehydrogenase [NAD(+)], cytoplasmic (GPD1, Q5EA88)

Metabolites
Arachidonyl-CoA; Coenzyme A; DG(20:3(5Z,8Z,11Z)/15:0/0:0); Dihydroxyacetone phosphate; Glycerol 3-phosphate; Hydrogen Ion; LysoPA(20:3(5Z,8Z,11Z)/0:0); Meadoyl-CoA; NAD; NADH; PA(20:3(5Z,8Z,11Z)/15:0); Pentadecanoyl-CoA; Phosphate; TG(20:3(5Z,8Z,11Z)/15:0/20:4(5Z,8Z,11Z,14Z)); Water

Reactions among these elements
1. Dihydroxyacetone phosphate + NADH => Glycerol 3-phosphate + NAD; catalyst: Glycerol-3-phosphate dehydrogenase [NAD(+)], cytoplasmic (GPD1)
2. Meadoyl-CoA + Glycerol 3-phosphate => Coenzyme A + LysoPA(20:3(5Z,8Z,11Z)/0:0); catalyst: Glycerol-3-phosphate acyltransferase (GNPAT)
3. LysoPA(20:3(5Z,8Z,11Z)/0:0) + Pentadecanoyl-CoA => Coenzyme A + PA(20:3(5Z,8Z,11Z)/15:0); catalyst: 1-Acyl-sn-glycerol-3-phosphate acyltransferase
4. PA(20:3(5Z,8Z,11Z)/15:0) + Water => DG(20:3(5Z,8Z,11Z)/15:0/0:0) + Phosphate; catalyst: Phosphatidate phosphatase
5. DG(20:3(5Z,8Z,11Z)/15:0/0:0) + Arachidonyl-CoA => TG(20:3(5Z,8Z,11Z)/15:0/20:4(5Z,8Z,11Z,14Z)) + Coenzyme A; catalyst: Diacylglycerol O-acyltransferase

References
PMID 16305752, PMID 16276094, PMID 11860120, PMID 19393038, PMID 11827942, PMID 12077321

Pathway: De Novo Triacylglycerol Biosynthesis TG(20:3(5Z,8Z,11Z)/15:0/20:4(5Z,8Z,11Z,14Z)) (SMP0155619)